One subsystem of iGC535_HCO3High (cristalzucsd/Nitrosomonaseuropaea), a genome-scale metabolic model of an organism or community that the file does not name: 9 reactions and 6 genes.
The model file names no subsystems; reactions are grouped by the subsystem or pathway that their identifiers have in BiGG, VMH, KEGG or MetaCyc, so a group may be only a fragment of its pathway.

1. Murein D,D-carboxypeptidase (murein5p3p) (periplasm), EC 3.4.16.4
   H2O + Two linked disacharide pentapeptide and tripeptide murein units (uncrosslinked, middle of chain) => D-Alanine + Two linked disacharide tetrapeptide and tripeptide murein units (uncrosslinked, middle of chain)  (periplasm)
   Genes: ALW85_RS00285 or ALW85_RS07765 or ALW85_RS10770

2. Murein polymerizing transglycosylase
   2 Undecaprenyl-diphospho-N-acetylmuramoyl-(N-acetylglucosamine)-L-ala-D-glu-meso-2,6-diaminopimeloyl-D-ala-D-ala [cytosol] => 2 H+ [cytosol] + Two linked disacharide pentapeptide murein units (uncrosslinked, middle of chain) [periplasm] + 2 Undecaprenyl diphosphate [cytosol]
   Genes: ALW85_RS08500 or ALW85_RS12085

3. Murein crosslinking transpeptidase 1A:(A2pm->D-ala) (periplasm)
   Two linked disacharide pentapeptide murein units (uncrosslinked, middle of chain) => D-Alanine + Two disacharide linked murein units, pentapeptide crosslinked tetrapeptide (A2pm->D-ala) (middle of chain)  (periplasm)
   Genes: ALW85_RS10770 or ALW85_RS12085 or ALW85_RS08500 or ALW85_RS05140

4. Murein D,D-carboxypeptidase (murein5px4p) (periplasm), EC 3.4.16.4
   H2O + Two disacharide linked murein units, pentapeptide crosslinked tetrapeptide (A2pm->D-ala) (middle of chain) => D-Alanine + Two disacharide linked murein units, tetrapeptide corsslinked tetrapeptide (A2pm->D-ala) (middle of chain)  (periplasm)
   Genes: ALW85_RS00285 or ALW85_RS07765 or ALW85_RS10770

5. Murein D,D-carboxypeptidase (murein5p5p) (periplasm), EC 3.4.16.4
   H2O + Two linked disacharide pentapeptide murein units (uncrosslinked, middle of chain) => D-Alanine + Two linked disacharide pentapeptide and tetrapeptide murein units (uncrosslinked, middle of chain)  (periplasm)
   Genes: ALW85_RS00285 or ALW85_RS07765 or ALW85_RS10770

6. Murein D,D-carboxypeptidase (murein5p4p) (periplasm), EC 3.4.16.4
   H2O + Two linked disacharide pentapeptide and tetrapeptide murein units (uncrosslinked, middle of chain) => D-Alanine + Two linked disacharide tetrapeptide murein units (uncrosslinked, middle of chain)  (periplasm)
   Genes: ALW85_RS00285 or ALW85_RS07765 or ALW85_RS10770

7. Murein polymerizing transglycosylase 2 (three linked units)
   Two linked disacharide pentapeptide murein units (uncrosslinked, middle of chain) [periplasm] + Undecaprenyl-diphospho-N-acetylmuramoyl-(N-acetylglucosamine)-L-ala-D-glu-meso-2,6-diaminopimeloyl-D-ala-D-ala [cytosol] => H+ [cytosol] + Three linked disacharide pentapeptide murein units (uncrosslinked, middle of chain) [periplasm] + Undecaprenyl diphosphate [cytosol]
   Genes: ALW85_RS12085 or ALW85_RS08500

8. Murein crosslinking transpeptidase 1A:(A2pm->D-ala) (periplasm)
   Three linked disacharide pentapeptide murein units (uncrosslinked, middle of chain) => 2 D-Alanine + Three disacharide linked murein units (pentapeptide crosslinked tetrapeptide (A2pm->D-ala) tetrapeptide corsslinked tetrapeptide (A2pm->D-ala)) (middle of chain)  (periplasm)
   Genes: ALW85_RS05140 or ALW85_RS08500 or ALW85_RS12085 or ALW85_RS10770

9. Murein D,D-carboxypeptidase (murein5px4px4p) (periplasm), EC 3.4.16.4
   H2O + Three disacharide linked murein units (pentapeptide crosslinked tetrapeptide (A2pm->D-ala) tetrapeptide corsslinked tetrapeptide (A2pm->D-ala)) (middle of chain) => D-Alanine + Three disacharide linked murein units (tetrapeptide crosslinked tetrapeptide (A2pm->D-ala) & tetrapeptide corsslinked tetrapeptide (A2pm->D-ala)) (middle of chain)  (periplasm)
   Genes: ALW85_RS00285 or ALW85_RS07765 or ALW85_RS10770

Subsystem: Murein Biosynthesis